AGORA 1.03 Bacillus infantis NRRL B-14911: Fatty acid synthesis (part 1 of 2)
Organism: Bacillus infantis NRRL B-14911
174 reactions and 43 genes.

1. 3-hydroxyacyl-[acyl-carrier-protein] dehydratase (n-C12:1), EC 4.2.1.61
   (R)-3-hydroxy-cis-dodec-5-enoyl-[acyl-carrier protein] => H2O + trans-3-cis-5-dodecenoyl-[acyl-carrier protein]  (cytosol)

2. enoyl-[acyl-carrier-protein] reductase (NADH) (n-C12:1), EC 1.3.1.9
   H+ + NADH + trans-3-cis-5-dodecenoyl-[acyl-carrier protein] => cis-dodec-5-enoyl-[acyl-carrier protein] (n-C12:1) + NAD+  (cytosol)

3. 3-oxoacyl-[acyl-carrier-protein] synthase (n-C14:1), EC 2.3.1.41
   cis-dodec-5-enoyl-[acyl-carrier protein] (n-C12:1) + H+ + Malonyl-[acyl-carrier protein] => 3-oxo-cis-myristol-7-eoyl-[acyl-carrier protein] + acyl carrier protein + CO2  (cytosol)

4. acyl-[acyl-carrier-protein] synthetase  (n-C12:0), EC 6.2.1.
   acyl carrier protein + ATP + laurate => AMP + Dodecanoyl-ACP (n-C12:0ACP) + Diphosphate  (cytosol)

5. 3-oxoacyl-[acyl-carrier-protein] synthase (n-C14:0), EC 2.3.1.86
   Dodecanoyl-ACP (n-C12:0ACP) + H+ + Malonyl-[acyl-carrier protein] => 3-Oxotetradecanoyl-[acyl-carrier protein] + acyl carrier protein + CO2  (cytosol)
   Genes: (g.210869.CDS.1671 or g.210869.CDS.1017) and g.210869.CDS.1114

6. 3-oxoacyl-[acyl-carrier-protein] reductase (n-C14:0), EC 1.1.1.100, 2.3.1.-, 2.3.1.85
   3-Oxotetradecanoyl-[acyl-carrier protein] + H+ + NADPH <=> (R)-3-Hydroxytetradecanoyl-[acyl-carrier protein] + NADP+  (cytosol)
   Genes: (g.210869.CDS.4917 or g.210869.CDS.1064 or g.210869.CDS.3432 or g.210869.CDS.1050 or g.210869.CDS.2152 or g.210869.CDS.2358 or g.210869.CDS.1867 or g.210869.CDS.3393 or g.210869.CDS.4065 or g.210869.CDS.1852 or g.210869.CDS.4938 or g.210869.CDS.4587 or g.210869.CDS.3982 or g.210869.CDS.4134 or g.210869.CDS.2236) or g.210869.CDS.287

7. 3-hydroxyacyl-[acyl-carrier-protein] dehydratase (n-C14:0), EC 2.3.1.-, 2.3.1.85, 2.3.1.86
   (R)-3-Hydroxytetradecanoyl-[acyl-carrier protein] => H2O + trans-Tetradec-2-enoyl-[acyl-carrier protein]  (cytosol)
   Genes: g.210869.CDS.4604

8. enoyl-[acyl-carrier-protein] reductase (NADH) (n-C14:0), EC 2.3.1.-
   H+ + NADH + trans-Tetradec-2-enoyl-[acyl-carrier protein] => Myristoyl-ACP (n-C14:0ACP) + NAD+  (cytosol)
   Genes: g.210869.CDS.1658

9. 3-oxoacyl-[acyl-carrier-protein] synthase (n-C16:0), EC 2.3.1.86
   H+ + Malonyl-[acyl-carrier protein] + Myristoyl-ACP (n-C14:0ACP) => 3-Oxohexadecanoyl-[acyl-carrier protein] + acyl carrier protein + CO2  (cytosol)
   Genes: (g.210869.CDS.1671 or g.210869.CDS.1017) and g.210869.CDS.1114

10. 3-oxoacyl-[acyl-carrier-protein] reductase (n-C16:0), EC 1.1.1.100, 2.3.1.-, 2.3.1.85
   3-Oxohexadecanoyl-[acyl-carrier protein] + H+ + NADPH <=> R-3-hydroxypalmitoyl-[acyl-carrier protein] + NADP+  (cytosol)
   Genes: (g.210869.CDS.3393 or g.210869.CDS.1867 or g.210869.CDS.4065 or g.210869.CDS.1050 or g.210869.CDS.2152 or g.210869.CDS.2358 or g.210869.CDS.3432 or g.210869.CDS.4917 or g.210869.CDS.1064 or g.210869.CDS.4587 or g.210869.CDS.4938 or g.210869.CDS.2236 or g.210869.CDS.3982 or g.210869.CDS.4134 or g.210869.CDS.1852) or g.210869.CDS.287

11. 3-hydroxyacyl-[acyl-carrier-protein] dehydratase (n-C16:0), EC 2.3.1.-, 2.3.1.85, 2.3.1.86
   R-3-hydroxypalmitoyl-[acyl-carrier protein] => H2O + trans-Hexadec-2-enoyl-[acyl-carrier protein]  (cytosol)
   Genes: g.210869.CDS.4604

12. enoyl-[acyl-carrier-protein] reductase (NADH) (n-C16:0), EC 1.3.1.9
   H+ + NADH + trans-Hexadec-2-enoyl-[acyl-carrier protein] => NAD+ + Palmitoyl-ACP (n-C16:0ACP)  (cytosol)
   Genes: g.210869.CDS.1658

13. 3-oxoacyl-[acyl-carrier-protein] synthase (n-C18:0), EC 2.3.1.41
   H+ + Malonyl-[acyl-carrier protein] + Palmitoyl-ACP (n-C16:0ACP) => 3-Oxooctadecanoyl-[acyl-carrier protein] + acyl carrier protein + CO2  (cytosol)
   Genes: g.210869.CDS.1114 and (g.210869.CDS.1017 or g.210869.CDS.1671)

14. 3-oxoacyl-[acyl-carrier-protein] reductase (n-C18:0), EC 1.1.1.100
   3-Oxooctadecanoyl-[acyl-carrier protein] + H+ + NADPH <=> (R)-3-Hydroxyoctadecanoyl-[acyl-carrier protein] + NADP+  (cytosol)
   Genes: g.210869.CDS.1852 or g.210869.CDS.4134 or g.210869.CDS.2236 or g.210869.CDS.3982 or g.210869.CDS.4938 or g.210869.CDS.4587 or g.210869.CDS.1064 or g.210869.CDS.4917 or g.210869.CDS.3432 or g.210869.CDS.2358 or g.210869.CDS.2152 or g.210869.CDS.1050 or g.210869.CDS.4065 or g.210869.CDS.3393 or g.210869.CDS.1867

15. 3-hydroxyacyl-[acyl-carrier-protein] dehydratase (n-C18:0), EC 2.3.1.-, 4.2.1.-, 4.2.1.61
   (R)-3-Hydroxyoctadecanoyl-[acyl-carrier protein] => H2O + trans-octadec-2-enoyl-[acyl-carrier protein]  (cytosol)
   Genes: g.210869.CDS.4604

16. enoyl-[acyl-carrier-protein] reductase (NADH) (n-C18:0), EC 1.3.1.9
   H+ + NADH + trans-octadec-2-enoyl-[acyl-carrier protein] => NAD+ + Octadecanoyl-ACP (n-C18:0ACP)  (cytosol)
   Genes: g.210869.CDS.1658

17. enoyl-[acyl-carrier-protein] reductase (NADPH) (n-C18:0), EC 1.3.1.10
   H+ + NADPH + trans-octadec-2-enoyl-[acyl-carrier protein] => NADP+ + Octadecanoyl-ACP (n-C18:0ACP)  (cytosol)
   Genes: g.210869.CDS.1502

18. enoyl-[acyl-carrier-protein] reductase (NADPH) (n-C16:0), EC 1.3.1.10
   H+ + NADPH + trans-Hexadec-2-enoyl-[acyl-carrier protein] => NADP+ + Palmitoyl-ACP (n-C16:0ACP)  (cytosol)
   Genes: g.210869.CDS.1502

19. 3-hydroxy-palmetoyl-ACP synthesis
   2 H+ + Malonyl-[acyl-carrier protein] + Myristoyl-ACP (n-C14:0ACP) + NADPH => R-3-hydroxypalmitoyl-[acyl-carrier protein] + acyl carrier protein + CO2 + NADP+  (cytosol)

20. enoyl-[acyl-carrier-protein] reductase (NADPH) (n-C14:0), EC 2.3.1.86
   H+ + NADPH + trans-Tetradec-2-enoyl-[acyl-carrier protein] => Myristoyl-ACP (n-C14:0ACP) + NADP+  (cytosol)
   Genes: g.210869.CDS.1502

21. 3-hydroxyacyl-[acyl-carrier-protein] dehydratase (n-C14:1), EC 4.2.1.61
   (R)-3-hydroxy-cis-myristol-7-eoyl-[acyl-carrier protein] => H2O + trans-3-cis-7-myristoleoyl-[acyl-carrier protein]  (cytosol)

22. enoyl-[acyl-carrier-protein] reductase (NADH) (n-C14:1), EC 1.3.1.9
   H+ + NADH + trans-3-cis-7-myristoleoyl-[acyl-carrier protein] => NAD+ + cis-tetradec-7-enoyl-[acyl-carrier protein] (n-C14:1)  (cytosol)

23. 3-oxoacyl-[acyl-carrier-protein] synthase (n-C16:1), EC 2.3.1.41
   H+ + Malonyl-[acyl-carrier protein] + cis-tetradec-7-enoyl-[acyl-carrier protein] (n-C14:1) => 3-oxo-cis-palm-9-eoyl-[acyl-carrier protein] + acyl carrier protein + CO2  (cytosol)

24. 3-hydroxyacyl-[acyl-carrier-protein] dehydratase (n-C16:1), EC 4.2.1.61
   (R)-3-hydroxy-cis-palm-9-eoyl-[acyl-carrier protein] => H2O + trans-3-cis-9-palmitoleoyl-[acyl-carrier protein]  (cytosol)

25. enoyl-[acyl-carrier-protein] reductase (NADH) (n-C16:1), EC 1.3.1.9
   H+ + NADH + trans-3-cis-9-palmitoleoyl-[acyl-carrier protein] => cis-hexadec-9-enoyl-[acyl-carrier protein] (n-C16:1) + NAD+  (cytosol)

26. 3-oxoacyl-[acyl-carrier-protein] synthase (n-C18:1), EC 2.3.1.179
   H+ + cis-hexadec-9-enoyl-[acyl-carrier protein] (n-C16:1) + Malonyl-[acyl-carrier protein] => 3-oxo-cis-vacc-11-enoyl-[acyl-carrier protein] + acyl carrier protein + CO2  (cytosol)

27. 3-hydroxyacyl-[acyl-carrier-protein] dehydratase (n-C18:1), EC 4.2.1.61
   (R)-3-hydroxy-cis-vacc-11-enoyl-[acyl-carrier protein] => H2O + trans-3-cis-11-vacceoyl-[acyl-carrier protein]  (cytosol)

28. enoyl-[acyl-carrier-protein] reductase (NADH) (n-C18:1), EC 1.3.1.9
   H+ + NADH + trans-3-cis-11-vacceoyl-[acyl-carrier protein] => NAD+ + cis-octadec-11-enoyl-[acyl-carrier protein] (n-C18:1)  (cytosol)

29. 3-oxoacyl-[acyl-carrier-protein] synthase (n-C12:1), EC 2.3.1.41
   cis-dec-3-enoyl-[acyl-carrier protein] (n-C10:1) + H+ + Malonyl-[acyl-carrier protein] => 3-oxo-cis-dodec-5-enoyl-[acyl-carrier protein] + acyl carrier protein + CO2  (cytosol)

30. 2-methylpropionyl-ACPmalonyl-[acyl-carrier-protein] C-acyltransferase (decarboxylating)
   2-methylpropionyl-ACP,isobutyryl-ACP + H+ + Malonyl-[acyl-carrier protein] => 4-methyl-3-oxo-pentanoyl-ACP + acyl carrier protein + CO2  (cytosol)
   Genes: (g.210869.CDS.1017 or g.210869.CDS.1671) and g.210869.CDS.1114

31. 4-methyl-3-oxo-pentanoyl-ACPNADP+ oxidoreductase
   4-methyl-3-oxo-pentanoyl-ACP + H+ + NADPH <=> 4-methyl-3-hydroxy-pentanoyl-ACP + NADP+  (cytosol)
   Genes: g.210869.CDS.1050 or g.210869.CDS.2152 or g.210869.CDS.2358 or g.210869.CDS.3393 or g.210869.CDS.1867 or g.210869.CDS.4065 or g.210869.CDS.1064 or g.210869.CDS.4917 or g.210869.CDS.3432 or g.210869.CDS.4938 or g.210869.CDS.4587 or g.210869.CDS.2236 or g.210869.CDS.4134 or g.210869.CDS.3982 or g.210869.CDS.1852

32. 4-methyl-3-hydroxy-pentanoyl-ACP hydro-lyase
   4-methyl-3-hydroxy-pentanoyl-ACP => 4-methyl-trans-pent-2-enoyl-ACP + H2O  (cytosol)
   Genes: g.210869.CDS.4604

33. 4mtpent2eACP[c][e]:nad[c]P+ oxidoreductase (A-specific)
   4-methyl-trans-pent-2-enoyl-ACP + H+ + NADPH => 4-methyl-pentanoyl-ACP + NADP+  (cytosol)
   Genes: g.210869.CDS.1502

34. 4-methyl-pentanoyl-ACPmalonyl-[acyl-carrier-protein] C-acyltransferase (decarboxylating)
   4-methyl-pentanoyl-ACP + H+ + Malonyl-[acyl-carrier protein] => 6-methyl-3-oxo-heptanoyl-ACP + acyl carrier protein + CO2  (cytosol)
   Genes: g.210869.CDS.1114 and (g.210869.CDS.1017 or g.210869.CDS.1671)

35. 6-methyl-3-oxo-heptanoyl-ACPNADP+ oxidoreductase
   6-methyl-3-oxo-heptanoyl-ACP + H+ + NADPH <=> 6-methyl-3-hydroxy-heptanoyl-ACP + NADP+  (cytosol)
   Genes: g.210869.CDS.3393 or g.210869.CDS.1867 or g.210869.CDS.4065 or g.210869.CDS.1050 or g.210869.CDS.2358 or g.210869.CDS.2152 or g.210869.CDS.3432 or g.210869.CDS.4917 or g.210869.CDS.1064 or g.210869.CDS.4938 or g.210869.CDS.4587 or g.210869.CDS.2236 or g.210869.CDS.3982 or g.210869.CDS.4134 or g.210869.CDS.1852

36. 6-methyl-3-hydroxy-heptanoyl-ACP hydro-lyase
   6-methyl-3-hydroxy-heptanoyl-ACP => 6-methyl-trans-hept-2-enoyl-ACP + H2O  (cytosol)
   Genes: g.210869.CDS.4604

37. 6mthept2eACP[c][e]:nad[c]P+ oxidoreductase (A-specific)
   6-methyl-trans-hept-2-enoyl-ACP + H+ + NADPH => 6-methyl-heptanoyl-ACP + NADP+  (cytosol)
   Genes: g.210869.CDS.1502

38. 6-methyl-heptanoyl-ACPmalonyl-[acyl-carrier-protein] C-acyltransferase (decarboxylating)
   6-methyl-heptanoyl-ACP + H+ + Malonyl-[acyl-carrier protein] => 8-methyl-3-oxo-nonanoyl-ACP + acyl carrier protein + CO2  (cytosol)
   Genes: g.210869.CDS.1114 and (g.210869.CDS.1017 or g.210869.CDS.1671)

39. 8-methyl-3-oxo-nonanoyl-ACPNADP+ oxidoreductase
   8-methyl-3-oxo-nonanoyl-ACP + H+ + NADPH <=> 8-methyl-3-hydroxy-nonanoyl-ACP + NADP+  (cytosol)
   Genes: g.210869.CDS.3393 or g.210869.CDS.4065 or g.210869.CDS.1867 or g.210869.CDS.2152 or g.210869.CDS.2358 or g.210869.CDS.1050 or g.210869.CDS.3432 or g.210869.CDS.4917 or g.210869.CDS.1064 or g.210869.CDS.2236 or g.210869.CDS.3982 or g.210869.CDS.4134 or g.210869.CDS.4587 or g.210869.CDS.4938 or g.210869.CDS.1852

40. 8-methyl-3-hydroxy-nonanoyl-ACP hydro-lyase
   8-methyl-3-hydroxy-nonanoyl-ACP => 8-methyl-trans-non-2-enoyl-ACP + H2O  (cytosol)
   Genes: g.210869.CDS.4604

41. 8mtnon2eACP[c][e]:nad[c]P+ oxidoreductase (A-specific)
   8-methyl-trans-non-2-enoyl-ACP + H+ + NADPH => 8-methyl-nonanoyl-ACP + NADP+  (cytosol)
   Genes: g.210869.CDS.1502

42. 8-methyl-nonanoyl-ACPmalonyl-[acyl-carrier-protein] C-acyltransferase (decarboxylating)
   8-methyl-nonanoyl-ACP + H+ + Malonyl-[acyl-carrier protein] => 10-methyl-3-oxo-undecanoyl-ACP + acyl carrier protein + CO2  (cytosol)
   Genes: (g.210869.CDS.1671 or g.210869.CDS.1017) and g.210869.CDS.1114

43. 10-methyl-3-oxo-undecanoyl-ACPNADP+ oxidoreductase
   10-methyl-3-oxo-undecanoyl-ACP + H+ + NADPH <=> 10-methyl-3-hydroxy-undecanoyl-ACP + NADP+  (cytosol)
   Genes: g.210869.CDS.3432 or g.210869.CDS.1064 or g.210869.CDS.4917 or g.210869.CDS.3393 or g.210869.CDS.1867 or g.210869.CDS.4065 or g.210869.CDS.2358 or g.210869.CDS.2152 or g.210869.CDS.1050 or g.210869.CDS.1852 or g.210869.CDS.4134 or g.210869.CDS.3982 or g.210869.CDS.2236 or g.210869.CDS.4938 or g.210869.CDS.4587

44. 10-methyl-3-hydroxy-undecanoyl-ACP hydro-lyase
   10-methyl-3-hydroxy-undecanoyl-ACP => 10-methyl-trans-undec-2-enoyl-ACP + H2O  (cytosol)
   Genes: g.210869.CDS.4604

45. 10mtundec2eACP[c][e]:nad[c]P+ oxidoreductase (A-specific)
   10-methyl-trans-undec-2-enoyl-ACP + H+ + NADPH => 10-methyl-undecanoyl-ACP + NADP+  (cytosol)
   Genes: g.210869.CDS.1502

46. 10-methyl-undecanoyl-ACPmalonyl-[acyl-carrier-protein] C-acyltransferase (decarboxylating)
   10-methyl-undecanoyl-ACP + H+ + Malonyl-[acyl-carrier protein] => 12-methyl-3-oxo-tridecanoyl-ACP + acyl carrier protein + CO2  (cytosol)
   Genes: (g.210869.CDS.1017 or g.210869.CDS.1671) and g.210869.CDS.1114

47. 12-methyl-3-oxo-tridecanoyl-ACPNADP+ oxidoreductase
   12-methyl-3-oxo-tridecanoyl-ACP + H+ + NADPH <=> 12-methyl-3-hydroxy-tridecanoyl-ACP + NADP+  (cytosol)
   Genes: g.210869.CDS.1852 or g.210869.CDS.4938 or g.210869.CDS.4587 or g.210869.CDS.2236 or g.210869.CDS.4134 or g.210869.CDS.3982 or g.210869.CDS.4917 or g.210869.CDS.1064 or g.210869.CDS.3432 or g.210869.CDS.1050 or g.210869.CDS.2358 or g.210869.CDS.2152 or g.210869.CDS.3393 or g.210869.CDS.4065 or g.210869.CDS.1867

48. 12-methyl-3-hydroxy-tridecanoyl-ACP hydro-lyase
   12-methyl-3-hydroxy-tridecanoyl-ACP => 12-methyl-trans-tridec-2-enoyl-ACP + H2O  (cytosol)
   Genes: g.210869.CDS.4604

49. 12mttritec2eACP[c][e]:nad[c]P+ oxidoreductase (A-specific)
   12-methyl-trans-tridec-2-enoyl-ACP + H+ + NADPH => 12-methyl-tridecanoyl-ACP + NADP+  (cytosol)
   Genes: g.210869.CDS.1502

50. 12-methyl-tridecanoyl-ACPmalonyl-[acyl-carrier-protein] C-acyltransferase (decarboxylating)
   12-methyl-tridecanoyl-ACP + H+ + Malonyl-[acyl-carrier protein] => 14-methyl-3-oxo-pentadecanoyl-ACP + acyl carrier protein + CO2  (cytosol)
   Genes: (g.210869.CDS.1017 or g.210869.CDS.1671) and g.210869.CDS.1114

51. 14-methyl-3-oxo-pentadecanoyl-ACPNADP+ oxidoreductase
   14-methyl-3-oxo-pentadecanoyl-ACP + H+ + NADPH <=> 14-methyl-3-hydroxy-pentadecanoyl-ACP + NADP+  (cytosol)
   Genes: g.210869.CDS.4587 or g.210869.CDS.4938 or g.210869.CDS.2236 or g.210869.CDS.3982 or g.210869.CDS.4134 or g.210869.CDS.1852 or g.210869.CDS.1050 or g.210869.CDS.2152 or g.210869.CDS.2358 or g.210869.CDS.3393 or g.210869.CDS.4065 or g.210869.CDS.1867 or g.210869.CDS.1064 or g.210869.CDS.4917 or g.210869.CDS.3432

52. 14-methyl-3-hydroxy-pentadecanoyl-ACP hydro-lyase
   14-methyl-3-hydroxy-pentadecanoyl-ACP => 14-methyl-trans-pentadec-2-enoyl-ACP + H2O  (cytosol)
   Genes: g.210869.CDS.4604

53. 14mtpentdec2eACP[c][e]:nad[c]P+ oxidoreductase (A-specific)
   14-methyl-trans-pentadec-2-enoyl-ACP + H+ + NADPH => 14-methyl-pentadecanoyl-ACP + NADP+  (cytosol)
   Genes: g.210869.CDS.1502

54. 14-methyl-trans-pentadec-2-enoyl-ACPNAD+ oxidoreductase (A-specific)
   14-methyl-trans-pentadec-2-enoyl-ACP + H+ + NADH => 14-methyl-pentadecanoyl-ACP + NAD+  (cytosol)
   Genes: g.210869.CDS.1658

55. 12-methyl-trans-tridec-2-enoyl-ACPNAD+ oxidoreductase (A-specific)
   12-methyl-trans-tridec-2-enoyl-ACP + H+ + NADH => 12-methyl-tridecanoyl-ACP + NAD+  (cytosol)
   Genes: g.210869.CDS.1658

56. 10-methyl-trans-undec-2-enoyl-ACPNAD+ oxidoreductase (A-specific)
   10-methyl-trans-undec-2-enoyl-ACP + H+ + NADH => 10-methyl-undecanoyl-ACP + NAD+  (cytosol)
   Genes: g.210869.CDS.1658

57. 8-methyl-trans-non-2-enoyl-ACPNAD+ oxidoreductase (A-specific)
   8-methyl-trans-non-2-enoyl-ACP + H+ + NADH => 8-methyl-nonanoyl-ACP + NAD+  (cytosol)
   Genes: g.210869.CDS.1658

58. 6-methyl-trans-hept-2-enoyl-ACPNAD+ oxidoreductase (A-specific)
   6-methyl-trans-hept-2-enoyl-ACP + H+ + NADH => 6-methyl-heptanoyl-ACP + NAD+  (cytosol)
   Genes: g.210869.CDS.1658

59. 4-methyl-trans-pent-2-enoyl-ACPNAD+ oxidoreductase (A-specific)
   4-methyl-trans-pent-2-enoyl-ACP + H+ + NADH => 4-methyl-pentanoyl-ACP + NAD+  (cytosol)
   Genes: g.210869.CDS.1658

60. 3-methylbutanoyl-ACPmalonyl-[acyl-carrier-protein] C-acyltransferase (decarboxylating)
   3-methylbutanoyl-ACP,isovaleryl-ACP + H+ + Malonyl-[acyl-carrier protein] => 5-methyl-3-oxo-hexanoyl-ACP + acyl carrier protein + CO2  (cytosol)
   Genes: g.210869.CDS.1114 and (g.210869.CDS.1017 or g.210869.CDS.1671)

61. 5-methyl-3-oxo-hexanoyl-ACPNADP+ oxidoreductase
   5-methyl-3-oxo-hexanoyl-ACP + H+ + NADPH <=> 5-methyl-3-hydroxy-hexanoyl-ACP + NADP+  (cytosol)
   Genes: g.210869.CDS.1852 or g.210869.CDS.4938 or g.210869.CDS.4587 or g.210869.CDS.2236 or g.210869.CDS.3982 or g.210869.CDS.4134 or g.210869.CDS.4917 or g.210869.CDS.1064 or g.210869.CDS.3432 or g.210869.CDS.1050 or g.210869.CDS.2358 or g.210869.CDS.2152 or g.210869.CDS.3393 or g.210869.CDS.1867 or g.210869.CDS.4065

62. 5-methyl-3-hydroxy-hexanoyl-ACP hydro-lyase
   5-methyl-3-hydroxy-hexanoyl-ACP => 5-methyl-trans-hex-2-enoyl-ACP + H2O  (cytosol)
   Genes: g.210869.CDS.4604

63. 5mthex2eACP[c][e]:nad[c]P+ oxidoreductase (A-specific)
   5-methyl-trans-hex-2-enoyl-ACP + H+ + NADPH => 5-methyl-hexanoyl-ACP + NADP+  (cytosol)
   Genes: g.210869.CDS.1502

64. 5-methyl-hexanoyl-ACPmalonyl-[acyl-carrier-protein] C-acyltransferase (decarboxylating)
   5-methyl-hexanoyl-ACP + H+ + Malonyl-[acyl-carrier protein] => 7-methyl-3-oxo-octanoyl-ACP + acyl carrier protein + CO2  (cytosol)
   Genes: g.210869.CDS.1114 and (g.210869.CDS.1017 or g.210869.CDS.1671)

65. 7-methyl-3-oxo-octanoyl-ACPNADP+ oxidoreductase
   7-methyl-3-oxo-octanoyl-ACP + H+ + NADPH <=> 7-methyl-3-hydroxy-octanoyl-ACP + NADP+  (cytosol)
   Genes: g.210869.CDS.1050 or g.210869.CDS.2358 or g.210869.CDS.2152 or g.210869.CDS.4065 or g.210869.CDS.3393 or g.210869.CDS.1867 or g.210869.CDS.4917 or g.210869.CDS.1064 or g.210869.CDS.3432 or g.210869.CDS.4938 or g.210869.CDS.4587 or g.210869.CDS.3982 or g.210869.CDS.2236 or g.210869.CDS.4134 or g.210869.CDS.1852

66. 7-methyl-3-hydroxy-octanoyl-ACP hydro-lyase
   7-methyl-3-hydroxy-octanoyl-ACP => 7-methyl-trans-oct-2-enoyl-ACP + H2O  (cytosol)
   Genes: g.210869.CDS.4604

67. 7mtoct2eACP[c][e]:nad[c]P+ oxidoreductase (A-specific)
   7-methyl-trans-oct-2-enoyl-ACP + H+ + NADPH => 7-methyl-octanoyl-ACP + NADP+  (cytosol)
   Genes: g.210869.CDS.1502

68. 7-methyl-octanoyl-ACPmalonyl-[acyl-carrier-protein] C-acyltransferase (decarboxylating)
   7-methyl-octanoyl-ACP + H+ + Malonyl-[acyl-carrier protein] => 9-methyl-3-oxo-decanoyl-ACP + acyl carrier protein + CO2  (cytosol)
   Genes: g.210869.CDS.1114 and (g.210869.CDS.1017 or g.210869.CDS.1671)

69. 9-methyl-3-oxo-decanoyl-ACPNADP+ oxidoreductase
   9-methyl-3-oxo-decanoyl-ACP + H+ + NADPH <=> 9-methyl-3-hydroxy-decanoyl-ACP + NADP+  (cytosol)
   Genes: g.210869.CDS.1852 or g.210869.CDS.3982 or g.210869.CDS.2236 or g.210869.CDS.4134 or g.210869.CDS.4587 or g.210869.CDS.4938 or g.210869.CDS.4917 or g.210869.CDS.1064 or g.210869.CDS.3432 or g.210869.CDS.2152 or g.210869.CDS.2358 or g.210869.CDS.1050 or g.210869.CDS.4065 or g.210869.CDS.3393 or g.210869.CDS.1867

70. 9-methyl-3-hydroxy-decanoyl-ACP hydro-lyase
   9-methyl-3-hydroxy-decanoyl-ACP => 9-methyl-trans-dec-2-enoyl-ACP + H2O  (cytosol)
   Genes: g.210869.CDS.4604

71. 9mtdec2eACP[c][e]:nad[c]P+ oxidoreductase (A-specific
   9-methyl-trans-dec-2-enoyl-ACP + H+ + NADPH => 9-methyl-decanoyl-ACP + NADP+  (cytosol)
   Genes: g.210869.CDS.1502

72. 9-methyl-decanoyl-ACPmalonyl-[acyl-carrier-protein] C-acyltransferase (decarboxylating)
   9-methyl-decanoyl-ACP + H+ + Malonyl-[acyl-carrier protein] => 11-methyl-3-oxo-dodecanoyl-ACP + acyl carrier protein + CO2  (cytosol)
   Genes: g.210869.CDS.1114 and (g.210869.CDS.1017 or g.210869.CDS.1671)

73. 11-methyl-3-oxo-dodecanoyl-ACPNADP+ oxidoreductase
   11-methyl-3-oxo-dodecanoyl-ACP + H+ + NADPH <=> 11-methyl-3-hydroxy-dodecanoyl-ACP + NADP+  (cytosol)
   Genes: g.210869.CDS.3432 or g.210869.CDS.4917 or g.210869.CDS.1064 or g.210869.CDS.3393 or g.210869.CDS.4065 or g.210869.CDS.1867 or g.210869.CDS.1050 or g.210869.CDS.2152 or g.210869.CDS.2358 or g.210869.CDS.1852 or g.210869.CDS.4587 or g.210869.CDS.4938 or g.210869.CDS.4134 or g.210869.CDS.2236 or g.210869.CDS.3982

74. 11-methyl-3-hydroxy-dodecanoyl-ACP hydro-lyase
   11-methyl-3-hydroxy-dodecanoyl-ACP => 11-methyl-trans-dodec-2-enoyl-ACP + H2O  (cytosol)
   Genes: g.210869.CDS.4604

75. 11mtddec2eACP[c][e]:nad[c]P+ oxidoreductase (A-specific)
   11-methyl-trans-dodec-2-enoyl-ACP + H+ + NADPH => 11-methyl-dodecanoyl-ACP + NADP+  (cytosol)
   Genes: g.210869.CDS.1502

76. 11-methyl-dodecanoyl-ACPmalonyl-[acyl-carrier-protein] C-acyltransferase (decarboxylating)
   11-methyl-dodecanoyl-ACP + H+ + Malonyl-[acyl-carrier protein] => 13-methyl-3-oxo-tetra-decanoyl-ACP + acyl carrier protein + CO2  (cytosol)
   Genes: g.210869.CDS.1114 and (g.210869.CDS.1671 or g.210869.CDS.1017)

77. 13-methyl-3-oxo-tetra-decanoyl-ACPNADP+ oxidoreductase
   13-methyl-3-oxo-tetra-decanoyl-ACP + H+ + NADPH <=> 13-methyl-3-hydroxy-tetra-decanoyl-ACP + NADP+  (cytosol)
   Genes: g.210869.CDS.1852 or g.210869.CDS.4587 or g.210869.CDS.4938 or g.210869.CDS.2236 or g.210869.CDS.3982 or g.210869.CDS.4134 or g.210869.CDS.3432 or g.210869.CDS.1064 or g.210869.CDS.4917 or g.210869.CDS.1867 or g.210869.CDS.3393 or g.210869.CDS.4065 or g.210869.CDS.1050 or g.210869.CDS.2358 or g.210869.CDS.2152

78. 13-methyl-3-hydroxy-tetra-decanoyl-ACP hydro-lyase
   13-methyl-3-hydroxy-tetra-decanoyl-ACP => 13-methyl-trans-tetra-dec-2-enoyl-ACP + H2O  (cytosol)
   Genes: g.210869.CDS.4604

79. 13mtmrs2eACP[c][e]:nad[c]P+ oxidoreductase (A-specific)
   13-methyl-trans-tetra-dec-2-enoyl-ACP + H+ + NADPH => 13-methyl-tetra-decanoyl-ACP + NADP+  (cytosol)
   Genes: g.210869.CDS.1502

80. 13-methyl-tetra-decanoyl-ACPmalonyl-[acyl-carrier-protein] C-acyltransferase (decarboxylating)
   13-methyl-tetra-decanoyl-ACP + H+ + Malonyl-[acyl-carrier protein] => 15-methyl-3-oxo-hexa-decanoyl-ACP + acyl carrier protein + CO2  (cytosol)
   Genes: g.210869.CDS.1114 and (g.210869.CDS.1671 or g.210869.CDS.1017)

81. 15-methyl-3-oxo-hexa-decanoyl-ACPNADP+ oxidoreductase
   15-methyl-3-oxo-hexa-decanoyl-ACP + H+ + NADPH <=> 15-methyl-3-hydroxy-hexa-decanoyl-ACP + NADP+  (cytosol)
   Genes: g.210869.CDS.1852 or g.210869.CDS.4134 or g.210869.CDS.3982 or g.210869.CDS.2236 or g.210869.CDS.4587 or g.210869.CDS.4938 or g.210869.CDS.3432 or g.210869.CDS.4917 or g.210869.CDS.1064 or g.210869.CDS.1867 or g.210869.CDS.3393 or g.210869.CDS.4065 or g.210869.CDS.2358 or g.210869.CDS.2152 or g.210869.CDS.1050

82. 15-methyl-3-hydroxy-hexa-decanoyl-ACP hydro-lyase
   15-methyl-3-hydroxy-hexa-decanoyl-ACP => 15-methyl-trans-hexa-dec-2-enoyl-ACP + H2O  (cytosol)
   Genes: g.210869.CDS.4604

83. 15mtpalm2eACP[c][e]:nad[c]P+ oxidoreductase (A-specific)
   15-methyl-trans-hexa-dec-2-enoyl-ACP + H+ + NADPH => 15-methyl-hexa-decanoyl-ACP + NADP+  (cytosol)
   Genes: g.210869.CDS.1502

84. 15-methyl-trans-hexa-dec-2-enoyl-ACPNAD+ oxidoreductase (A-specific)
   15-methyl-trans-hexa-dec-2-enoyl-ACP + H+ + NADH => 15-methyl-hexa-decanoyl-ACP + NAD+  (cytosol)
   Genes: g.210869.CDS.1658

85. 13-methyl-trans-tetra-dec-2-enoyl-ACPNAD+ oxidoreductase (A-specific)
   13-methyl-trans-tetra-dec-2-enoyl-ACP + H+ + NADH => 13-methyl-tetra-decanoyl-ACP + NAD+  (cytosol)
   Genes: g.210869.CDS.1658

86. 11-methyl-trans-dodec-2-enoyl-ACPNAD+ oxidoreductase (A-specific)
   11-methyl-trans-dodec-2-enoyl-ACP + H+ + NADH => 11-methyl-dodecanoyl-ACP + NAD+  (cytosol)
   Genes: g.210869.CDS.1658

87. 9-methyl-trans-dec-2-enoyl-ACPNAD+ oxidoreductase (A-specific)
   9-methyl-trans-dec-2-enoyl-ACP + H+ + NADH => 9-methyl-decanoyl-ACP + NAD+  (cytosol)
   Genes: g.210869.CDS.1658

88. 7-methyl-trans-oct-2-enoyl-ACPNAD+ oxidoreductase (A-specific)
   7-methyl-trans-oct-2-enoyl-ACP + H+ + NADH => 7-methyl-octanoyl-ACP + NAD+  (cytosol)
   Genes: g.210869.CDS.1658

89. 5-methyl-trans-hex-2-enoyl-ACPNAD+ oxidoreductase (A-specific)
   5-methyl-trans-hex-2-enoyl-ACP + H+ + NADH => 5-methyl-hexanoyl-ACP + NAD+  (cytosol)
   Genes: g.210869.CDS.1658

90. 4-methyl-3-oxo-hexanoyl-ACPmalonyl-[acyl-carrier-protein] C-acyltransferase (decarboxylating)
   2-methylbutanoyl-ACP,2-methylbutyryl-ACP + H+ + Malonyl-[acyl-carrier protein] => 4-methyl-3-oxo-hexanoyl-ACP + acyl carrier protein + CO2  (cytosol)
   Genes: g.210869.CDS.1114 and (g.210869.CDS.1671 or g.210869.CDS.1017)

91. 4-methyl-3-oxo-hexanoyl-ACPNADP+ oxidoreductase
   4-methyl-3-oxo-hexanoyl-ACP + H+ + NADPH <=> 4-methyl-3-hydroxy-hexanoyl-ACP + NADP+  (cytosol)
   Genes: g.210869.CDS.3432 or g.210869.CDS.1064 or g.210869.CDS.4917 or g.210869.CDS.1867 or g.210869.CDS.3393 or g.210869.CDS.4065 or g.210869.CDS.2358 or g.210869.CDS.2152 or g.210869.CDS.1050 or g.210869.CDS.1852 or g.210869.CDS.4134 or g.210869.CDS.3982 or g.210869.CDS.2236 or g.210869.CDS.4938 or g.210869.CDS.4587

92. 4-methyl-3-hydroxy-hexanoyl-ACP hydro-lyase
   4-methyl-3-hydroxy-hexanoyl-ACP => 4-methyl-trans-hex-2-enoyl-ACP + H2O  (cytosol)
   Genes: g.210869.CDS.4604

93. 4mthex2eACP[c][e]:nad[c]P+ oxidoreductase (A-specific)
   4-methyl-trans-hex-2-enoyl-ACP + H+ + NADPH => 4-methyl-hexanoyl-ACP + NADP+  (cytosol)
   Genes: g.210869.CDS.1502